N10-formyl-tetrahydrofolate biosynthesis in Enterobacter hormaechei
Subsystem of Enterobacter-Hormaechei (paromita98/RECONSTRUCTION-OF-GENOME-SCALE-METABOLIC-MODEL), a genome-scale metabolic model of Enterobacter hormaechei. It holds 15 reactions and 13 genes.

1. 5-Methyltetrahydrofolate:L-homocysteine S-methyltransferase (rxn00693_c0), EC 2.1.1.13
   Homocysteine + 5-Methyltetrahydrofolate => L-Methionine + Tetrahydrofolate  (cytosol)
   Genes: NZ_CP035385_1_287773_291315

2. 5,6,7,8-Tetrahydrofolate:NAD+ oxidoreductase (rxn00684_c0), EC 1.5.1.3, 1.5.1.4
   NAD + Tetrahydrofolate <=> H+ + NADH + Dihydrofolate  (cytosol)
   Genes: NZ_CP035385_1_1120066_1118696 or NZ_CP035385_1_1288681_1290621 or NZ_CP035385_1_1718915_1720207 or NZ_CP035385_1_2054671_2053256 or NZ_CP035385_1_3471385_3472797 or NZ_CP035385_1_3713261_3711744 or NZ_CP035385_1_4196399_4197763

3. 5,6,7,8-Tetrahydrofolate:NADP+ oxidoreductase (rxn00686_c0), EC 1.5.1.3, 1.5.1.4
   NADP + Tetrahydrofolate <=> H+ + NADPH + Dihydrofolate  (cytosol)
   Genes: NZ_CP035385_1_1120066_1118696 or NZ_CP035385_1_1288681_1290621 or NZ_CP035385_1_1718915_1720207 or NZ_CP035385_1_2054671_2053256 or NZ_CP035385_1_3471385_3472797 or NZ_CP035385_1_3713261_3711744 or NZ_CP035385_1_4196399_4197763

4. Dihydrofolate:NAD+ oxidoreductase (rxn01601_c0), EC 1.5.1.3, 1.5.1.4
   NAD + Dihydrofolate <=> H+ + NADH + Folate  (cytosol)
   Genes: NZ_CP035385_1_1120066_1118696 or NZ_CP035385_1_1288681_1290621 or NZ_CP035385_1_1718915_1720207 or NZ_CP035385_1_2054671_2053256 or NZ_CP035385_1_3471385_3472797 or NZ_CP035385_1_3713261_3711744 or NZ_CP035385_1_4196399_4197763

5. Dihydrofolate:NADP+ oxidoreductase (rxn01602_c0), EC 1.5.1.3, 1.5.1.4
   H+ + NADPH + Folate => NADP + Dihydrofolate  (cytosol)
   Genes: NZ_CP035385_1_1120066_1118696 or NZ_CP035385_1_1288681_1290621 or NZ_CP035385_1_1718915_1720207 or NZ_CP035385_1_2054671_2053256 or NZ_CP035385_1_3471385_3472797 or NZ_CP035385_1_3713261_3711744 or NZ_CP035385_1_4196399_4197763

6. 5,6,7,8-tetrahydrofolate:NADP+ oxidoreductase (rxn12649_c0), EC 1.5.1.3, 1.5.1.4
   2 H+ + 2 NADPH + Folate => 2 NADP + Tetrahydrofolate  (cytosol)
   Genes: NZ_CP035385_1_1120066_1118696 or NZ_CP035385_1_1288681_1290621 or NZ_CP035385_1_1718915_1720207 or NZ_CP035385_1_2054671_2053256 or NZ_CP035385_1_3471385_3472797 or NZ_CP035385_1_3713261_3711744 or NZ_CP035385_1_4196399_4197763

7. 5,10-Methylenetetrahydrofolate:glycine hydroxymethyltransferase (rxn00692_c0), EC 2.1.2.1
   H2O + Glycine + 5-10-Methylenetetrahydrofolate <=> L-Serine + Tetrahydrofolate  (cytosol)
   Genes: NZ_CP035385_1_3491802_3490555

8. 5,10-methylenetetrahydromethanopterin:glycine hydroxymethyltransferase (rxn15964_c0), EC 2.1.2.1
   L-Serine + H4MPT => H2O + Glycine + 5,10-Methylenetetrahydromethanopterin  (cytosol)
   Genes: NZ_CP035385_1_3491802_3490555 Closed in the default model.

9. TMDSf (rxn11007_c0), EC 2.1.1.45
   5-10-Methylenetetrahydrofolate + dUMP + FMNH2 <=> H+ + FMN + Tetrahydrofolate + dTMP  (cytosol)
   Genes: NZ_CP035385_1_3764531_3763740

10. 5,6,7,8-Tetrahydrofolate:NAD+ oxidoreductase (rxn14120_c0), EC 1.5.1.3, 1.5.1.4
   2 H+ + 2 NADH + Folate => 2 NAD + Tetrahydrofolate  (cytosol)
   Genes: NZ_CP035385_1_1120066_1118696 or NZ_CP035385_1_1288681_1290621 or NZ_CP035385_1_1718915_1720207 or NZ_CP035385_1_2054671_2053256 or NZ_CP035385_1_3471385_3472797 or NZ_CP035385_1_3713261_3711744 or NZ_CP035385_1_4196399_4197763

11. 5,10-methylenetetrahydrofolate:NADP+ oxidoreductase (rxn00907_c0), EC 1.5.1.5
   NADP + 5-10-Methylenetetrahydrofolate <=> NADPH + 5-10-Methenyltetrahydrofolate  (cytosol)
   Genes: NZ_CP035385_1_1121555_1120695

12. 5,10-Methenyltetrahydrofolate 5-hydrolase(decyclizing) (rxn01211_c0), EC 3.5.4.9
   H2O + 5-10-Methenyltetrahydrofolate <=> H+ + 10-Formyltetrahydrofolate  (cytosol)
   Genes: NZ_CP035385_1_1121555_1120695

13. 5,10-Methylenetetrahydrofolate:dUMP C-methyltransferase (rxn01520_c0), EC 2.1.1.45
   5-10-Methylenetetrahydrofolate + dUMP => Dihydrofolate + dTMP  (cytosol)
   Genes: NZ_CP035385_1_3764531_3763740

14. 5-Formyltetrahydrofolate cyclo-ligase (ADP-forming) (rxn01653_c0), EC 6.3.3.2
   ATP + 5-Formyltetrahydrofolate => Phosphate + ADP + 5-10-Methenyltetrahydrofolate  (cytosol)
   Genes: NZ_CP035385_1_3853583_3854107

15. 5-methyltetrahydropteroyltri-L-glutamate:L-selenohomocysteine Se-methyltransferase (rxn16206_c0), EC 2.1.1.14
   5-Methyltetrahydropteroyltri-L-glutamate + Selenohomocysteine <=> Tetrahydropteroyltri-L-glutamate + Selenomethionine  (cytosol)
   Genes: NZ_CP035385_1_204915_207173 or NZ_CP035385_1_287773_291315

Genes: NZ_CP035385_1_1120066_1118696, NZ_CP035385_1_1288681_1290621, NZ_CP035385_1_1718915_1720207, NZ_CP035385_1_2054671_2053256, NZ_CP035385_1_3471385_3472797, NZ_CP035385_1_3713261_3711744, NZ_CP035385_1_4196399_4197763, NZ_CP035385_1_3491802_3490555, NZ_CP035385_1_287773_291315, NZ_CP035385_1_1121555_1120695, NZ_CP035385_1_3764531_3763740, NZ_CP035385_1_3853583_3854107, NZ_CP035385_1_204915_207173